Lactobacillus plantarum strain GB-LP1 (Tjmoutinho/Lactobacillus), a genome-scale metabolic model of Lactiplantibacillus plantarum: subsystems with one or two reactions
The model file names no subsystems; reactions are grouped by the subsystem or pathway that their identifiers have in BiGG, VMH, KEGG or MetaCyc, so a group may be only a fragment of its pathway.

Biosynthesis of siderophore group nonribosomal peptides
1. Isochorismate pyruvate-hydrolase, EC 3.3.2.1
   H2O + Isochorismate → Pyruvate + 2,3-Dihydroxy-2,3-dihydrobenzoate  (cytosol)
   Genes: 1590_._551_._peg_._1349

Limonene and pinene degradation
1. trans-2-Methyl-5-isopropylhexa-2,5-dienal dehydrogenase, EC 1.2.1.-
   H2O + NAD + trans-2-Methyl-5-isopropylhexa-2,5-dienal ⇌ NADH + 2 H+ + trans-2-Methyl-5-isopropylhexa-2,5-dienoic acid  (cytosol)
   Genes: 1590_._551_._peg_._2113
2. cis-2-Methyl-5-isopropylhexa-2,5-dienal dehydrogenase, EC 1.2.1.-
   H2O + NAD + cis-2-Methyl-5-isopropylhexa-2,5-dienal ⇌ NADH + 2 H+ + cis-2-Methyl-5-isopropylhexa-2,5-dienoic acid  (cytosol)
   Genes: 1590_._551_._peg_._2113

S-adenosyl-L-methionine cycle I
1. S-ribosylhomocysteine lyase, EC 4.4.1.21
   S-Ribosylhomocysteine → Homocysteine + 4-5-dihydroxy-2-3-pentanedione  (cytosol)
   Genes: 1590_._551_._peg_._603

superpathway of purines degradation in plants
1. Guanosine aminohydrolase, EC 3.5.4.15
   H2O + H+ + Guanosine ⇌ NH3 + Xanthosine  (cytosol)
   Genes: 1590_._551_._peg_._2098

homospermidine biosynthesis
1. Spermidine:putrescine 4-aminobutyltransferase (propane-1,3-diamine-forming), EC 2.5.1.44, 2.5.1.45
   Putrescine + Spermidine ⇌ 1,3-Propanediamine + Homospermidine  (cytosol)
   Genes: 1590_._551_._peg_._2159

(aminomethyl)phosphonate degradation
1. diphosphate phosphohydrolase, EC 3.6.1.1
   H2O + PPi → 2 Phosphate + H+  (cytosol)
   Genes: 1590_._551_._peg_._1513

Tropane, piperidine and pyridine alkaloid biosynthesis
1. Putrescine:putrescine 4-aminobutyltransferase (ammonia-forming), EC 2.5.1.44
   2 Putrescine ⇌ NH3 + Homospermidine  (cytosol)
   Genes: 1590_._551_._peg_._2159

Taurine and hypotaurine metabolism
1. ATP:acetate phosphotransferase, EC 2.7.2.1, 2.7.2.15
   ATP + Acetate ⇌ ADP + Acetylphosphate  (cytosol)
   Genes: 1590_._551_._peg_._184 or 1590_._551_._peg_._1866 or 1590_._551_._peg_._262
2. acetyl-CoA:phosphate acetyltransferase, EC 2.3.1.8
   Phosphate + Acetyl-CoA ⇌ CoA + Acetylphosphate  (cytosol)
   Genes: 1590_._551_._peg_._631

2-deoxy-D-glucose 6-phosphate degradation
1. 2-deoxy-D-gluconate 3-dehydrogenase, EC 1.1.1.125
   NAD + 2-Deoxy-D-gluconate ⇌ NADH + H+ + 3-Dehydro-2-deoxy-D-gluconate  (cytosol)
   Genes: 1590_._551_._peg_._2906

Inositol phosphate metabolism
1. 1D-myo-Inositol 1-phosphate phosphohydrolase, EC 3.1.3.25
   H2O + Inositol 1-phosphate → Phosphate + L-Inositol  (cytosol)
   Genes: 1590_._551_._peg_._1787
2. 1D-myo-Inositol 4-phosphate phosphohydrolase, EC 3.1.3.25
   H2O + Inositol 4-phosphate → Phosphate + L-Inositol  (cytosol)
   Genes: 1590_._551_._peg_._1787

pyruvate fermentation to opines
1. N-(D-1-carboxyethyl)-beta-alanine:NAD+ oxidoreductase (beta-alanine-forming), EC 1.5.1.26
   H2O + NAD + beta-Alanopine ⇌ NADH + Pyruvate + H+ + beta-Alanine  (cytosol)
   Genes: 1590_._551_._peg_._1540

L-proline biosynthesis II (from arginine)
1. L-Citrulline N5-carbamoyldihydrolase, EC 3.5.1.20
   H2O + 2 H+ + Citrulline ⇌ CO2 + NH3 + Ornithine  (cytosol)
   Genes: 1590_._551_._peg_._2114 or 1590_._551_._peg_._2798 or 1590_._551_._peg_._57

poly(ribitol phosphate) wall teichoic acid biosynthesis I (B. subtilis)
1. UDP-N-acetyl-D-mannosamine:N-acetyl-beta-D-glucosaminyldiphosphoundecaprenol beta-1,4-N-acetylmannosaminyltransferase, EC 2.4.1.187
   UDP-N-acetyl-D-mannosamine + Undecaprenyl diphospho N-acetyl-glucosamine ⇌ UDP + N-Acetyl-beta-D-mannosaminyl-1,4-N-acetyl-D- glucosaminyldiphosphoundecaprenol  (cytosol)
   Genes: 1590_._551_._peg_._473

fructan biosynthesis
1. sucrose:sucrose 1'-beta-D-fructosyltransferase, EC 2.4.1.99
   2 Sucrose ⇌ D-Glucose + 1F-beta-D-Fructosylsucrose  (cytosol)
   Genes: 1590_._551_._peg_._2276 or 1590_._551_._peg_._474

glycerol degradation I
1. glycerol transport in/out via diffusion reversible
   Glycerol [cytosol] ⇌ Glycerol [extracellular]
   Genes: 1590_._551_._peg_._144 or 1590_._551_._peg_._2847 or 1590_._551_._peg_._323 or 1590_._551_._peg_._91 or 1590_._551_._peg_._967

citrate lyase activation
1. ATP:3'-dephospho-CoA 5-triphosphoribosyltransferase, EC 2.4.2.52, 2.7.8.25
   ATP + Dephospho-CoA ⇌ Adenine + 2'-(5''-triphosphoribosyl)-3'-dephospho-CoA  (cytosol)
   Genes: 1590_._551_._peg_._1983

Clavulanic acid biosynthesis
1. rxn03762, EC 2.5.1.66
   L-Arginine + Glyceraldehyde3-phosphate ⇌ Phosphate + H+ + L-N2-(2-Carboxyethyl)arginine  (cytosol)
   Genes: 1590_._551_._peg_._1971 or 1590_._551_._peg_._407

Synthesis and degradation of ketone bodies
1. acetyl-CoA:acetoacetyl-CoA C-acetyltransferase (thioester-hydrolysing, carboxymethyl-forming), EC 2.3.3.10, 4.1.3.5
   H2O + Acetyl-CoA + Acetoacetyl-CoA → CoA + H+ + HMG-CoA  (cytosol)
   Genes: 1590_._551_._peg_._1712

Arachidonic acid metabolism
1. Glutathione: 15-HPETE oxidoreductase, EC 1.11.1.9
   2 GSH + 15(S)-HPETE ⇌ H2O + Oxidized glutathione + 15(S)-HETE  (cytosol)
   Genes: 1590_._551_._peg_._192
2. Glutathione: 5-HPETE oxidoreductase, EC 1.11.1.9
   2 GSH + 5(S)-HPETE ⇌ H2O + Oxidized glutathione + 5-HETE  (cytosol)
   Genes: 1590_._551_._peg_._192

Ether lipid metabolism
1. rxn07261, EC 2.7.8.1
   CMP + 2 H+ + Plasmenylethanolamine ⇌ CDPethanolamine + 1-Alkenyl-2-acylglycerol  (cytosol)
   Genes: 1590_._551_._peg_._1828
2. CDPethanolamine:1-alkyl-2-acylglycerol ethanolaminephosphotransferase, EC 2.7.8.1
   CDPethanolamine + 1-Alkyl-2-acylglycerol ⇌ CMP + 2 H+ + 1-Alkyl-2-acylglycerophosphoethanolamine  (cytosol)
   Genes: 1590_._551_._peg_._1828

Lipoic acid metabolism
1. ATP:lipoate adenylyltransferase, EC 2.7.7.63
   ATP + Lipoate ⇌ PPi + Lipoyl-AMP  (cytosol)
   Genes: 1590_._551_._peg_._2166 or 1590_._551_._peg_._2241

succinoglycan biosynthesis
1. UDP galactose:undecaprenyl-phosphate galactose phosphotransferase, EC 2.7.8.6
   UDP-galactose + Undecaprenylphosphate ⇌ UMP + alpha-D-Galactosyl-diphosphoundecaprenol  (cytosol)
   Genes: 1590_._551_._peg_._1747

Polycyclic aromatic hydrocarbon degradation
1. rxn03921, EC 1.2.1.-
   H2O + NAD + 1-Hydroxy-2-naphthaldehyde ⇌ NADH + 2 H+ + 1-Hydroxy-2-naphthoate  (cytosol)
   Genes: 1590_._551_._peg_._2113
2. 2-formylbenzoate:NAD+ oxidoreductase, EC 1.2.1.78
   H2O + NAD + o-Formylbenzoic acid ⇌ NADH + 2 H+ + Phthalate  (cytosol)
   Genes: 1590_._551_._peg_._2113

Chloroalkane and chloroalkene degradation
1. trans-3-Chloro-2-propene-1-ol:NAD+ oxidoreductase, EC 1.1.1.1
   NAD + trans-3-Chloro-2-propene-1-ol ⇌ NADH + H+ + 3-Chloroallyl aldehyde  (cytosol)
   Genes: 1590_._551_._peg_._1356 or 1590_._551_._peg_._2362 or 1590_._551_._peg_._2530 or 1590_._551_._peg_._279 or 1590_._551_._peg_._2949
2. cis-3-Chloro-2-propene-1-ol:NAD+ oxidoreductase, EC 1.1.1.1
   NAD + cis-3-Chloro-2-propene-1-ol ⇌ NADH + H+ + cis-3-Chloroallyl aldehyde  (cytosol)
   Genes: 1590_._551_._peg_._1356 or 1590_._551_._peg_._2362 or 1590_._551_._peg_._2530 or 1590_._551_._peg_._279 or 1590_._551_._peg_._2949

Flavone and flavonol biosynthesis
1. S-Adenosyl-L-methionine:5,7,4'-trihydroxyflavone 4'-O-methyltransferase, EC 2.1.1.75
   S-Adenosyl-L-methionine + Apigenin ⇌ S-Adenosyl-homocysteine + H+ + Acacetin  (cytosol)
   Genes: 1590_._551_._peg_._1385 or 1590_._551_._peg_._2622

Butanoate metabolism
1. (R)-Acetoin racemase, EC 5.1.2.4
   ACTN ⇌ (S)-Acetoin  (cytosol)
   Genes: 1590_._551_._peg_._1302

rubber biosynthesis
1. Farnesyl diphosphate:Isopentenyl diphosphate farnesyl cistransferase, EC 2.5.1.-
   Isopentenyldiphosphate + Farnesyldiphosphate → PPi + H+ + trans,trans,cis-Geranylgeranyl diphosphate  (cytosol)
   Genes: 1590_._551_._peg_._1698

Nitrogen metabolism
1. nitrite:NADP+ oxidoreductase, EC 1.7.1.2, 1.7.1.3
   H2O + NADP + Nitrite ⇌ NADPH + H+ + Nitrate  (cytosol)
   Genes: 1590_._551_._peg_._2717

sophoraflavanone G biosynthesis
1. dimethylallyl-diphosphate:leachianone-G 2''-dimethylallyltransferase, EC 2.5.1.71
   DMAPP + Leachianone G ⇌ PPi + H+ + Sophoraflavanone G  (cytosol)
   Genes: 1590_._551_._peg_._1263

glycerol degradation V
1. Phosphoenolpyruvate:glycerone phosphotransferase, EC 2.7.1.121
   Phosphoenolpyruvate + Glycerone ⇌ Pyruvate + Glycerone-phosphate  (cytosol)
   Genes: 1590_._551_._peg_._143 or 1590_._551_._peg_._143 or 1590_._551_._peg_._142 or (1590_._551_._peg_._140 or 1590_._551_._peg_._141)

Fatty Acid Degradation
1. primary_alcohol:NAD+ oxidoreductase, EC 1.1.1.1, 1.1.1.71
   NAD + 1-Alcohol ⇌ NADH + H+ + RCHO  (cytosol)
   Genes: 1590_._551_._peg_._1356 or 1590_._551_._peg_._2362 or 1590_._551_._peg_._2530 or 1590_._551_._peg_._279 or 1590_._551_._peg_._2949
2. Acetyl-CoA:acetyl-CoA C-acetyltransferase, EC 2.3.1.9
   2 Acetyl-CoA → CoA + Acetoacetyl-CoA  (cytosol)

heterolactic fermentation
1. rxn11040, EC 1.1.1.343, 1.1.1.44
   NAD + 6-Phospho-D-gluconate ⇌ NADH + CO2 + D-Ribulose5-phosphate  (cytosol)
   Genes: 1590_._551_._peg_._1231 or 1590_._551_._peg_._987

ATP biosynthesis
1. F(1)-ATPase, EC 3.6.3.14, 7.1.2.2
   ADP [cytosol] + Phosphate [cytosol] + 4 H+ [extracellular] ⇌ H2O [cytosol] + ATP [cytosol] + 3 H+ [cytosol]
   Genes: 1590_._551_._peg_._1972 and 1590_._551_._peg_._1973 and 1590_._551_._peg_._1974 and 1590_._551_._peg_._1975

D-Alanine metabolism
1. alanine racemase, EC 5.1.1.1
   L-Alanine ⇌ D-Alanine  (cytosol)
   Genes: 1590_._551_._peg_._418 or 1590_._551_._peg_._1215
2. D-AlanineD-Alanine ligase (ADP-forming), EC 6.3.2.4
   ATP + 2 D-Alanine → ADP + Phosphate + H+ + Ala-Ala  (cytosol)

Citrate cycle (TCA cycle)
1. (S)-malate hydro-lyase (fumarate-forming), EC 4.2.1.2
   L-Malate ⇌ H2O + Fumarate  (cytosol)
   Genes: 1590_._551_._peg_._906

Lipopolysaccharide biosynthesis
1. CTP:3-deoxy-D-manno-octulosonate cytidylyltransferase, EC 2.7.7.38
   CTP + KDO → PPi + H+ + CMP-KDO  (cytosol)
   Genes: 1590_._551_._peg_._1697

superpathway of methylglyoxal degradation
1. D-lactate dehydrogenase, EC 1.1.-.-, 1.1.2.4, 1.1.5.-
   D-Lactate + Ubiquinone-8 → Pyruvate + Ubiquinol-8  (cytosol)
   Genes: 1590_._551_._peg_._1704 or 1590_._551_._peg_._692

aerobic respiration I (cytochrome c)
1. dihydronicotinamide adenine dinucleotide-coenzyme Q reductase, EC 1.6.5.2, 1.6.5.3, 1.6.5.9
   NADH + H+ + Ubiquinone-8 → NAD + Ubiquinol-8  (cytosol)
   Genes: 1590_._551_._peg_._2440 or 1590_._551_._peg_._265

dibenzothiophene desulfurization
1. 2'-hydroxybiphenyl-2-sulfinate sulfohydrolase, EC 3.13.1.3
   H2O + 2'-Hydroxybiphenyl-2-sulfinate ⇌ Sulfite + 2-Biphenylol  (cytosol)
   Genes: 1590_._551_._peg_._147 or 1590_._551_._peg_._163 or 1590_._551_._peg_._166

lactose degradation II
1. 3-Ketolactose galactohydrolase, EC 3.2.1.23
   H2O + 3-Ketolactose ⇌ beta-D-Glucose + 3-Keto-beta-D-galactose  (cytosol)
   Genes: 1590_._551_._peg_._2872 or 1590_._551_._peg_._2874

Carotenoid biosynthesis
1. violaxanthin-neoxanthin isomerase (epoxide-opening), EC 5.3.99.9
   Violaxanthin ⇌ Neoxanthin  (cytosol)
   Genes: 1590_._551_._peg_._2618 or 1590_._551_._peg_._498
2. violaxanthin-neoxanthin isomerase (epoxide-opening), EC 5.3.99.9
   9'-cis-Neoxanthin ⇌ 9-cis-Violaxanthin  (cytosol)
   Genes: 1590_._551_._peg_._2618 or 1590_._551_._peg_._498

Cyanoamino acid metabolism
1. (Z)-phenylacetaldehyde-oxime hydro-lyase, EC 4.99.1.7
   (Z)-Phenylacetaldehyde oxime ⇌ H2O + Benzyl cyanide  (cytosol)
   Genes: 1590_._551_._peg_._418

ophiobolin F biosynthesis
1. geranylgeranyl-diphosphate:isopentenyl-diphosphate transtransferase, EC 2.5.1.81
   Isopentenyldiphosphate + Geranylgeranyl diphosphate → PPi + H+ + pendp  (cytosol)
   Genes: (1590_._551_._peg_._867 or 1590_._551_._peg_._929) or 1590_._551_._peg_._868

Metabolism of xenobiotics by cytochrome P450
1. Trichloroethanol:NAD+ oxidoreductase, EC 1.1.1.1
   NADH + H+ + Chloral hydrate ⇌ H2O + NAD + Trichloroethanol  (cytosol)
   Genes: 1590_._551_._peg_._1356 or 1590_._551_._peg_._2362 or 1590_._551_._peg_._2530 or 1590_._551_._peg_._279 or 1590_._551_._peg_._2949

Ascorbate and aldarate metabolism
1. rxn07493, EC 2.7.7.-, 2.7.7.69
   Phosphate + H+ + GDP-L-galactose ⇌ GDP + L-Galactose 1-phosphate  (cytosol)
   Genes: 1590_._551_._peg_._1544

Glycosphingolipid biosynthesis - ganglio series
1. CMP-N-acetylneuraminate:alpha-N-acetylneuraminyl-2,3-beta-D-galactoside alpha-2,8-N-acetylneuraminyltransferase, EC 2.4.99.8
   CMP-N-acetylneuraminate + GM3 ⇌ CMP + H+ + GD3  (cytosol)
   Genes: 1590_._551_._peg_._1284
2. D-Galactosyl-N-acetyl-D-galactosaminyl-(N-acetylneuraminyl)-D- galactosyl-D-glucosylceramide galactohydrolase, EC 3.2.1.23
   H2O + GM1 ⇌ Galactose + GM2  (cytosol)
   Genes: 1590_._551_._peg_._2872 or 1590_._551_._peg_._2874

Benzoate degradation
1. 4-Carboxymuconolactone carboxy-lyase, EC 4.1.1.44
   H+ + 4-Carboxymuconolactone → CO2 + 3-oxoadipate-enol-lactone  (cytosol)
   Genes: 1590_._551_._peg_._2343 or 1590_._551_._peg_._2607
2. 4-hydroxybenzoate,NADPH:oxygen oxidoreductase (1-hydroxylating, decarboxylating), EC 1.14.13.64
   H2O + NADP + CO2 + Quinol → NADPH + O2 + 2 H+ + 4-Hydroxybenzoate  (cytosol)

L-methionine salvage from L-homocysteine
1. S-methylmethionine homocysteine transmethylase, EC 2.1.1.10
   Homocysteine + S-Methyl-L-methionine ⇌ 2 L-Methionine + H+  (cytosol)
   Genes: 1590_._551_._peg_._1023

Zeatin biosynthesis
1. 2-Isopentenyl-diphosphate:ATP delta2-isopentenyltransferase, EC 2.5.1.-, 2.5.1.112
   ATP + DMAPP ⇌ PPi + H+ + Isopentenyl-ATP  (cytosol)
   Genes: 1590_._551_._peg_._2744
2. 2-Isopentenyl-diphosphate:ADP delta2-isopentenyltransferase, EC 2.5.1.-, 2.5.1.112
   ADP + DMAPP ⇌ PPi + H+ + Isopentenyl-ADP  (cytosol)
   Genes: 1590_._551_._peg_._2744

L-lysine biosynthesis V
1. rxn04658, EC 1.2.1.-
   NADPH + H+ + N2-Acetyl-L-aminoadipyl-delta-phosphate → NADP + Phosphate + N2-Acetyl-L-aminoadipate semialdehyde  (cytosol)
   Genes: 1590_._551_._peg_._2113

Sesquiterpenoid and triterpenoid biosynthesis
1. (2E,6E)-farnesyl-diphosphate lyase [(3E,6E)-alpha-farnesene-forming], EC 4.2.3.46
   Farnesyldiphosphate ⇌ PPi + H+ + alpha-Farnesene  (cytosol)
   Genes: 1590_._551_._peg_._1684

Drug metabolism - other enzymes
1. 5-fluorouridine monophosphate:diphosphate phospho-alpha-D-ribosyl-transferase, EC 2.4.2.10
   PRPP + 5-FU ⇌ PPi + 5-Fluorouridine monophosphate  (cytosol)
   Genes: 1590_._551_._peg_._2232
2. 5'-deoxy-5-fluorocytidine aminohydrolase, EC 3.5.4.5
   H2O + H+ + 5'-Deoxy-5-fluorocytidine ⇌ NH3 + Doxifluridine  (cytosol)
   Genes: 1590_._551_._peg_._1281

Styrene degradation
1. AMID5, EC 3.5.1.4
   H2O + Acrylamide → NH3 + Acrylate  (cytosol)
   Genes: 1590_._551_._peg_._356

C5-Branched dibasic acid metabolism
1. methyloxaloacetate carboxy-lyase (2-oxobutanoate-forming), EC 4.1.1.3
   CO2 + 2-Oxobutyrate ⇌ H+ + Methyloxaloacetate  (cytosol)
   Genes: 1590_._551_._peg_._1418

Tyrosine metabolism
1. 4-Hydroxyphenylpyruvate:oxygen oxidoreductase (decarboxylating), EC 1.2.3.13
   O2 + 2 p-hydroxyphenylpyruvate ⇌ 2 CO2 + 2 4-Hydroxyphenylacetate  (cytosol)
   Genes: 1590_._551_._peg_._2155 or 1590_._551_._peg_._2935 or 1590_._551_._peg_._2937 or 1590_._551_._peg_._672 or 1590_._551_._peg_._674
2. 3,4-Dihydroxyphenylethyleneglycol:NAD+ oxidoreductase, EC 1.1.1.1
   NAD + 3,4-Dihydroxyphenylethyleneglycol ⇌ NADH + H+ + 3,4-Dihydroxymandelaldehyde  (cytosol)
   Genes: 1590_._551_._peg_._1356 or 1590_._551_._peg_._2362 or 1590_._551_._peg_._2530 or 1590_._551_._peg_._279 or 1590_._551_._peg_._2949

sedoheptulose bisphosphate bypass
1. ATP:Sedoheptulose 7-phosphate 1-phosphotransferase, EC 2.7.1.11
   ATP + Sedoheptulose7-phosphate ⇌ ADP + H+ + Sedoheptulose 1,7-bisphosphate  (cytosol)
   Genes: 1590_._551_._peg_._1565 or (1590_._551_._peg_._1048 or 1590_._551_._peg_._826)

pentose phosphate pathway (oxidative branch) I
1. D-glucose-6-phosphate:NADP+ 1-oxidoreductase, EC 1.1.1.363, 1.1.1.49
   NADP + D-glucose-6-phosphate ⇌ NADPH + H+ + 6-phospho-D-glucono-1-5-lactone  (cytosol)
   Genes: 1590_._551_._peg_._2199

superpathway of pentose and pentitol degradation
1. D-Arabinonate hydro-lyase, EC 4.2.1.5
   D-Arabinonate ⇌ H2O + 2-Dehydro-3-deoxy-D-xylonate  (cytosol)
   Genes: 1590_._551_._peg_._119

L-leucine degradation I
1. 4-methyl-2-oxopentanoate:NAD+ oxidoreductase (CoA-mehtylpropanoylating), EC 1.2.1.25
   NAD + CoA + 4MOP → NADH + CO2 + Isovaleryl-CoA  (cytosol)

superpathway of ergosterol biosynthesis I
1. Squalene synthase, EC 2.5.1.21
   NADP + 2 PPi + H+ + Supraene → NADPH + 2 Farnesyldiphosphate  (cytosol)

enterobacterial common antigen biosynthesis
1. UDP-N-acetyl-D-glucosamine:undecaprenyl-phosphate N-acetyl-D-glucosamine phosphotransferase, EC 2.7.8.33
   UDP-N-acetylglucosamine + Undecaprenylphosphate → UMP + Undecaprenyl diphospho N-acetyl-glucosamine  (cytosol)

L-isoleucine degradation I
1. (S)-3-methyl-2-oxopentanoate:NAD+ 2-oxidoreductase (CoA-methylbutanoylating), EC 1.2.1.-, 1.2.1.25
   NAD + CoA + 3MOP → NADH + CO2 + 2-Methylbutyryl-CoA  (cytosol)